Vitamins and Cofactor Biosynthesis in Alcaligenes faecalis ZD02
Subsystem of EMBL GEMs Alcaligenes faecalis ZD02, a genome-scale metabolic model of Alcaligenes faecalis ZD02. It holds 3 reactions and 3 genes.
The model file names no subsystems; reactions are grouped by the subsystem or pathway that their identifiers have in BiGG, VMH, KEGG or MetaCyc, so a group may be only a fragment of its pathway.

reaction | equation | compartment | EC | gene rule | PMID
Acyl Carrier Protein Synthase | Coenzyme A + H2O -> 2 H+ + Pantetheine 4'-phosphate + Adenosine 3',5'-bisphosphate | cytosol | 3.6.1.- | UZ73_RS02285 [WP_052695693_1] | -
2C-methyl-D-erythritol 2,4 cyclodiphosphate dehydratase | 2-C-methyl-D-erythritol 2,4-cyclodiphosphate + H+ + Ferredoxin (reduced form 4:2) -> 1-hydroxy-2-methyl-2-(E)-butenyl 4-diphosphate + H2O + Ferredoxin (oxidized form 4:2) | cytosol | - | ispG [WP_042481550_1] | -
Phosphopantothenate-cysteine ligase | D-4'-Phosphopantothenate + CTP + L-Cysteine -> N-((R)-4-Phosphopantothenoyl)-L-cysteine + CDP + H+ + Phosphate | cytosol | 6.3.2.5 | coaBC [WP_026482881_1] | -